One subsystem of Shewanella_oneidensis_MR-1_SEED_model (yw595/SEED), a genome-scale metabolic model of Shewanella oneidensis: 14 reactions and 11 genes.
The model file names no subsystems; reactions are grouped by the subsystem or pathway that their identifiers have in BiGG, VMH, KEGG or MetaCyc, so a group may be only a fragment of its pathway.

1. L-Glutamate racemase, EC 5.1.1.3
   L-Glutamate ⇌ D-Glutamate  (cytosol)
   Genes: peg.186

2. UDP-N-acetylmuramoyl-L-alanine:D-glutamate ligase(ADP-forming), EC 6.3.2.9
   ATP + D-Glutamate + UDP-N-acetylmuramoyl-L-alanine → ADP + Phosphate + H+ + UDP-N-acetylmuramoyl-L-alanyl-D-glutamate  (cytosol)
   Genes: peg.3780

3. UDP-N-acetylmuramoyl-L-alanyl-D-glutamate:meso-2,6-, EC 6.3.2.13
   ATP + meso-2,6-Diaminopimelate + UDP-N-acetylmuramoyl-L-alanyl-D-glutamate → ADP + Phosphate + H+ + UDP-N-acetylmuramoyl-L-alanyl-D-gamma-glutamyl-meso-2-6-diaminopimelate  (cytosol)
   Genes: peg.3783

4. UDPMurAc(oyl-L-Ala-D-gamma-Glu-L-Lys-D-Ala-D-Ala):undecaprenyl-, EC 2.7.8.13
   Undecaprenylphosphate + UDP-N-acetylmuramoyl-L-alanyl-D-glutamyl-6-carboxy-L-lysyl-D-alanyl- D-alanine ⇌ UMP + Undecaprenyl-diphospho-N-acetylmuramoyl-L-alanyl-D-glutamyl-meso-2-6-diaminopimeloyl-D-alanyl-D-alanine  (cytosol)
   Genes: peg.3781

5. UDPMurAc(oyl-L-Ala-D-gamma-Glu-L-Lys-D-Ala-D-Ala):undecaprenyl-, EC 2.7.8.13
   Undecaprenylphosphate + UDPMurAc(oyl-L-Ala-D-gamma-Glu-L-Lys-D-Ala-D-Ala) ⇌ UMP + MurAc(oyl-L-Ala-D-gamma-Glu-L-Lys-D-Ala-D-Ala)-diphospho- undecaprenol  (cytosol)
   Genes: peg.3781

6. UDP-N-acetylglucosamine-N-acetylmuramyl-(pentapeptide)pyrophosphoryl-undecaprenol N-acetylglucosamine transferase, EC 2.4.1.227
   UDP-N-acetylglucosamine + MurAc(oyl-L-Ala-D-gamma-Glu-L-Lys-D-Ala-D-Ala)-diphospho- undecaprenol ⇌ UDP + Undecaprenyl-diphospho-N-acetylmuramoyl-(N-acetylglucosamine)-L-alanyl-gamma-D-glutamyl-L-lysyl-D-alanyl-D-alanine  (cytosol)
   Genes: peg.3778

7. Undecaprenyl-diphospho-N-acetylmuramoyl-(N-acetylglucosamine)-, EC 6.3.1.2
   ATP + NH3 + Undecaprenyl-diphospho-N-acetylmuramoyl-(N-acetylglucosamine)-L-alanyl-gamma-D-glutamyl-L-lysyl-D-alanyl-D-alanine → ADP + Phosphate + H+ + Undecaprenyl-diphospho-N-acetylmuramoyl-(N-acetylglucosamine)-L-alanyl-D-isoglutaminyl-L-lysyl-D-alanyl-D-alanine  (cytosol)
   Genes: peg.3957

8. UDP-N-acetylglucosamine-N-acetylmuramyl-(pentapeptide)pyrophosphoryl-undecaprenol N-acetylglucosamine transferase, EC 2.4.1.227
   UDP-N-acetylglucosamine + Undecaprenyl-diphospho-N-acetylmuramoyl-L-alanyl-D-glutamyl-meso-2-6-diaminopimeloyl-D-alanyl-D-alanine ⇌ UDP + Undecaprenyl-diphospho-N-acetylmuramoyl--N-acetylglucosamine-L-ala-D-glu-meso-2-6-diaminopimeloyl-D-ala-D-ala  (cytosol)
   Genes: peg.3778

9. Undecaprenyl-diphospho-N-acetylmuramoyl-(N-acetylglucosamine)-, EC 6.3.1.2
   ATP + NH3 + Undecaprenyl-diphospho-N-acetylmuramoyl--N-acetylglucosamine-L-ala-D-glu-meso-2-6-diaminopimeloyl-D-ala-D-ala → ADP + Phosphate + H+ + Undecaprenyl-diphospho-N-acetylmuramoyl-(N-acetylglucosamine)-L-alanyl-D-glutaminyl-meso-2,6-diaminopimeloyl-D-alanyl-D-alanine  (cytosol)
   Genes: peg.3957

10. UTP:N-acetyl-alpha-D-glucosamine-1-phosphate uridylyltransferase, EC 2.7.7.23
   UTP + N-Acetyl-D-glucosamine1-phosphate ⇌ PPi + UDP-N-acetylglucosamine  (cytosol)
   Genes: peg.4253

11. Phosphoenolpyruvate:UDP-N-acetyl-D-glucosamine, EC 2.5.1.7
   UDP-N-acetylglucosamine + Phosphoenolpyruvate ⇌ Phosphate + H+ + UDP-N-acetylglucosamine enolpyruvate  (cytosol)
   Genes: peg.3550

12. UDP-N-acetylmuramate:NADP+ oxidoreductase, EC 1.1.1.158, 1.3.1.98
   NADPH + H+ + UDP-N-acetylglucosamine enolpyruvate → NADP + UDP-MurNAc  (cytosol)
   Genes: peg.189

13. UDP-N-acetylmuramate:L-alanine ligase (ADP-forming), EC 6.3.2.8
   ATP + L-Alanine + UDP-MurNAc → ADP + Phosphate + H+ + UDP-N-acetylmuramoyl-L-alanine  (cytosol)
   Genes: peg.3777

14. D-AlanineD-Alanine ligase (ADP-forming), EC 6.3.2.4
   ATP + 2 D-Alanine → ADP + Phosphate + H+ + Ala-Ala  (cytosol)
   Genes: peg.1981

Genes: peg.3783, peg.186, peg.3957, peg.3777, peg.3780, peg.3550, peg.3781, peg.3778, peg.4253, peg.189, peg.1981

Subsystem: Peptidoglycan Biosynthesis